A KEGG organism pathway
Organism: Blattabacterium sp. (Blatta orientalis) (Prokaryotes > Bacteria > Bacteroidota > Blattabacterium)
Projected from a reference pathway through KEGG orthologs, so not all of it need apply to this organism.

## Reaction sequence 1 (genes listed for only part of it)
Step 1: GTP => Formamidopyrimidine nucleoside triphosphate. GTP + H2O <=> Formamidopyrimidine nucleoside triphosphate (R00428, EC 3.5.4.16). Catalysed by GTP cyclohydrolase IA: BLBBOR_566.
Step 2: Formamidopyrimidine nucleoside triphosphate => 2,5-Diaminopyrimidine nucleoside triphosphate. Formamidopyrimidine nucleoside triphosphate + H2O <=> 2,5-Diaminopyrimidine nucleoside triphosphate + Formate (R05046, EC 3.5.4.16). Catalysed by GTP cyclohydrolase IA: BLBBOR_566.
Step 3: 2,5-Diaminopyrimidine nucleoside triphosphate <=> 2,5-Diamino-6-(5'-triphosphoryl-3',4'-trihydroxy-2'-oxopentyl)-amino-4-oxopyrimidine (R05048, EC 3.5.4.16). Catalysed by GTP cyclohydrolase IA: BLBBOR_566.
Step 4: 2,5-Diamino-6-(5'-triphosphoryl-3',4'-trihydroxy-2'-oxopentyl)-amino-4-oxopyrimidine => 7,8-Dihydroneopterin 3'-triphosphate. 7,8-Dihydroneopterin 3'-triphosphate + H2O <=> 2,5-Diamino-6-(5'-triphosphoryl-3',4'-trihydroxy-2'-oxopentyl)-amino-4-oxopyrimidine (R04639, EC 3.5.4.16). Catalysed by GTP cyclohydrolase IA: BLBBOR_566.
Step 5: 7,8-Dihydroneopterin 3'-triphosphate => Dihydroneopterin phosphate. Reaction R04638. No gene is listed for this step.
Step 6: Dihydroneopterin phosphate => 7,8-Dihydroneopterin. Reaction R04621. No gene is listed for this step.
Step 7: 7,8-Dihydroneopterin => 6-(Hydroxymethyl)-7,8-dihydropterin. 7,8-Dihydroneopterin <=> Glycolaldehyde + 6-(Hydroxymethyl)-7,8-dihydropterin (R03504, EC 4.1.2.25). Catalysed by 7,8-dihydroneopterin aldolase/epimerase/oxygenase: BLBBOR_291.
Step 8: 6-(Hydroxymethyl)-7,8-dihydropterin => 6-Hydroxymethyl-7,8-dihydropterin diphosphate. ATP + 6-(Hydroxymethyl)-7,8-dihydropterin <=> AMP + 6-Hydroxymethyl-7,8-dihydropterin diphosphate (R03503, EC 2.7.6.3). Catalysed by 2-amino-4-hydroxy-6-hydroxymethyldihydropteridine diphosphokinase: BLBBOR_001.
Step 9: From the product of step 7: 6-(Hydroxymethyl)-7,8-dihydropterin => Dihydropteroate. 6-(Hydroxymethyl)-7,8-dihydropterin + 4-Aminobenzoate <=> Dihydropteroate + H2O (R03066, EC 2.5.1.15). Catalysed by dihydropteroate synthase: BLBBOR_104.
Step 10: From the product of step 8: 6-Hydroxymethyl-7,8-dihydropterin diphosphate => Dihydropteroate. 6-Hydroxymethyl-7,8-dihydropterin diphosphate + 4-Aminobenzoate <=> Diphosphate + Dihydropteroate (R03067, EC 2.5.1.15). Catalysed by dihydropteroate synthase: BLBBOR_104.
Step 11: Dihydropteroate => Dihydrofolate. ATP + Dihydropteroate + L-Glutamate <=> ADP + Orthophosphate + Dihydrofolate (R02237, EC 6.3.2.12, 6.3.2.17). Catalysed by dihydrofolate synthase / folylpolyglutamate synthase: BLBBOR_186.
Step 12: Dihydrofolate <=> Tetrahydrofolate. Tetrahydrofolate + NAD+ <=> Dihydrofolate + NADH + H+ (R00936, EC 1.5.1.3). Catalysed by dihydrofolate reductase: BLBBOR_445. Alternatively: Tetrahydrofolate + NADP+ <=> Dihydrofolate + NADPH + H+ (R00939, EC 1.5.1.3). Catalysed by dihydrofolate reductase: BLBBOR_445.

## Reaction sequence 2 (genes listed for only part of it)
Step 1: GTP => Formamidopyrimidine nucleoside triphosphate. Reaction R00428 (BLBBOR_566), as in step 1 of reaction sequence 1.
Step 2: Formamidopyrimidine nucleoside triphosphate => 2,5-Diaminopyrimidine nucleoside triphosphate. Reaction R05046 (BLBBOR_566), as in step 2 of reaction sequence 1.
Step 3: 2,5-Diaminopyrimidine nucleoside triphosphate => 2,5-Diamino-6-(5'-triphosphoryl-3',4'-trihydroxy-2'-oxopentyl)-amino-4-oxopyrimidine. Reaction R05048 (BLBBOR_566), as in step 3 of reaction sequence 1.
Step 4: 2,5-Diamino-6-(5'-triphosphoryl-3',4'-trihydroxy-2'-oxopentyl)-amino-4-oxopyrimidine => 7,8-Dihydroneopterin 3'-triphosphate. Reaction R04639 (BLBBOR_566), as in step 4 of reaction sequence 1.
Step 5: 7,8-Dihydroneopterin 3'-triphosphate => 6-Carboxy-5,6,7,8-tetrahydropterin. 7,8-Dihydroneopterin 3'-triphosphate + H2O <=> 6-Carboxy-5,6,7,8-tetrahydropterin + Acetaldehyde + Triphosphate (R09959, EC 4.1.2.50). Catalysed by 6-pyruvoyltetrahydropterin/6-carboxytetrahydropterin synthase: BLBBOR_192.
Step 6: 6-Carboxy-5,6,7,8-tetrahydropterin => 7-Carboxy-7-carbaguanine. 6-Carboxy-5,6,7,8-tetrahydropterin <=> 7-Carboxy-7-carbaguanine + Ammonia (R10002, EC 4.3.99.3). Catalysed by 7-carboxy-7-deazaguanine synthase: BLBBOR_437.
Step 7: 7-Carboxy-7-carbaguanine => 7-Cyano-7-carbaguanine. Reaction R09978. No gene is listed for this step.
Step 8: 7-Cyano-7-carbaguanine => 7-Aminomethyl-7-carbaguanine. Reaction R07605. No gene is listed for this step.

## Further reactions
* GTP => 2,5-Diamino-6-(5-phospho-D-ribosylamino)pyrimidin-4(3H)-one. GTP + 4 H2O <=> Formate + 2,5-Diamino-6-(5-phospho-D-ribosylamino)pyrimidin-4(3H)-one + 2 Orthophosphate (R00425, EC 3.5.4.25). Catalysed by 3,4-dihydroxy 2-butanone 4-phosphate synthase / GTP cyclohydrolase II: BLBBOR_322.
* 7,8-Dihydroneopterin 3'-triphosphate => 6-Pyruvoyltetrahydropterin. 7,8-Dihydroneopterin 3'-triphosphate <=> 6-Pyruvoyltetrahydropterin + Triphosphate (R04286, EC 4.2.3.12). Catalysed by 6-pyruvoyltetrahydropterin/6-carboxytetrahydropterin synthase: BLBBOR_192.
* 7,8-Dihydroneopterin => 7,8-Dihydroxanthopterin. 7,8-Dihydroneopterin + Oxygen <=> 7,8-Dihydroxanthopterin + Formate + Glycolaldehyde (R11037, EC 1.13.11.81). Catalysed by 7,8-dihydroneopterin aldolase/epimerase/oxygenase: BLBBOR_291.
* 7,8-Dihydroneopterin <=> 7,8-Dihydromonapterin (R11073, EC 5.1.99.8). Catalysed by 7,8-dihydroneopterin aldolase/epimerase/oxygenase: BLBBOR_291.
* Dihydrofolate <=> Folate. Dihydrofolate + NAD+ <=> Folate + NADH + H+ (R02235, EC 1.5.1.3). Catalysed by dihydrofolate reductase: BLBBOR_445.
* Folate => Tetrahydrofolate. Tetrahydrofolate + 2 NAD+ <=> Folate + 2 NADH + 2 H+ (R00937, EC 1.5.1.3). Catalysed by dihydrofolate reductase: BLBBOR_445.
* Tetrahydrofolate <=> THF-L-glutamate. ATP + Tetrahydrofolate + L-Glutamate <=> ADP + Orthophosphate + THF-L-glutamate (R00942, EC 6.3.2.17). Catalysed by dihydrofolate synthase / folylpolyglutamate synthase: BLBBOR_186.
* Folate => Tetrahydrofolate. Tetrahydrofolate + 2 NADP+ <=> Folate + 2 NADPH + 2 H+ (R00940, EC 1.5.1.3). Catalysed by dihydrofolate reductase: BLBBOR_445.
* Dihydrofolate <=> Folate. Dihydrofolate + NADP+ <=> Folate + NADPH + H+ (R02236, EC 1.5.1.3). Catalysed by dihydrofolate reductase: BLBBOR_445.
* 7,8-Dihydrobiopterin => Tetrahydrobiopterin. Tetrahydrobiopterin + NADP+ <=> 7,8-Dihydrobiopterin + NADPH + H+ (R11765, EC 1.5.1.3). Catalysed by dihydrofolate reductase: BLBBOR_445.
* THF-polyglutamate <=> THF-polyglutamate. ATP + THF-polyglutamate(n) + L-Glutamate <=> ADP + Orthophosphate + THF-polyglutamate(n+1) (R04241, EC 6.3.2.17). Catalysed by dihydrofolate synthase / folylpolyglutamate synthase: BLBBOR_186.

Name of this pathway: Folate biosynthesis - Blattabacterium sp. (Blatta orientalis)
KEGG pathway bbq00790
Class: Metabolism > Metabolism of cofactors and vitamins
